Cardiolipin Biosynthesis CL(20:4(5Z,8Z,11Z,14Z)/22:5(7Z,10Z,13Z,16Z,19Z)/22:5(4Z,7Z,10Z,13Z,16Z)/22:5(7Z,10Z,13Z,16Z,19Z)) (SMP0079973, PW080989)

Organism: Bos taurus
Category: Metabolic

Summary
Cardiolipin (CL) is an important component of the inner mitochondrial membrane where it constitutes about 20% of the total lipid composition. It is essential for the optimal function of numerous enzymes that are involved in mitochondrial energy metabolism. (Wikipedia) Cardiolipin biosynthesis occurs mainly in the mitochondria, but there also exists an alternative synthesis route for CDP-diacylglycerol that takes place in the endoplasmic reticulum. This second route may supplement this pathway. All membrane-localized enzymes are coloured dark green in the image. First, dihydroxyacetone phosphate (or glycerone phosphate) from glycolysis is used by the cytosolic enzyme glycerol-3-phosphate dehydrogenase [NAD(+)] to synthesize sn-glycerol 3-phosphate. Second, the mitochondrial outer membrane enzyme glycerol-3-phosphate acyltransferase esterifies an acyl-group to the sn-1 position of sn-glycerol 3-phosphate to form 1-acyl-sn-glycerol 3-phosphate (lysophosphatidic acid or LPA). Third, the enzyme 1-acyl-sn-glycerol-3-phosphate acyltransferase converts LPA into phosphatidic acid (PA or 1,2-diacyl-sn-glycerol 3-phosphate) by esterifying an acyl-group to the sn-2 position of the glycerol backbone. PA is then transferred to the inner mitochondrial membrane to continue cardiolipin synthesis. Fourth, magnesium-dependent phosphatidate cytidylyltransferase catalyzes the conversion of PA into CDP-diacylglycerol. Fifth, CDP-diacylglycerol--glycerol-3-phosphate 3-phosphatidyltransferase synthesizes phosphatidylglycerophosphate (PGP). Sixth, phosphatidylglycerophosphatase and protein-tyrosine phosphatase dephosphorylates PGP to form phosphatidylglycerol (PG). Last, cardiolipin synthase catalyzes the synthesis of cardiolipin by transferring a phosphatidyl group from a second CDP-diacylglycerol to PG. It requires a divalent metal cation cofactor.

Steps
1. NADH + Dihydroxyacetone phosphate + Hydrogen Ion => NAD + Glycerol 3-phosphate; catalyst: Glycerol-3-phosphate dehydrogenase [NAD(+)], cytoplasmic (GPD1)
2. Arachidonyl-CoA + Glycerol 3-phosphate => Coenzyme A + LPA(20:4(5Z,8Z,11Z,14Z)/0:0); catalyst: Dihydroxyacetone phosphate acyltransferase (GNPAT)
3. Clupanodonoyl-CoA + LPA(20:4(5Z,8Z,11Z,14Z)/0:0) => Coenzyme A + PA(20:4(5Z,8Z,11Z,14Z)/22:5(7Z,10Z,13Z,16Z,19Z)); catalyst: 1-acyl-sn-glycerol-3-phosphate acyltransferase delta (AGPAT4)
4. Transport: PA(20:4(5Z,8Z,11Z,14Z)/22:5(7Z,10Z,13Z,16Z,19Z)) [Mitochondrial Outer Membrane] => PA(20:4(5Z,8Z,11Z,14Z)/22:5(7Z,10Z,13Z,16Z,19Z)) [Mitochondrial Inner Membrane]
5. Cytidine triphosphate + PA(20:4(5Z,8Z,11Z,14Z)/22:5(7Z,10Z,13Z,16Z,19Z)) => CDP-DG(20:4(5Z,8Z,11Z,14Z)/22:5(7Z,10Z,13Z,16Z,19Z)) + Pyrophosphate; catalyst: Phosphatidate cytidylyltransferase 2 (CDS2); EC 2.7.7.41
6. CDP-DG(20:4(5Z,8Z,11Z,14Z)/22:5(7Z,10Z,13Z,16Z,19Z)) + Glycerol 3-phosphate => Cytidine monophosphate + PGP(20:4(5Z,8Z,11Z,14Z)/22:5(7Z,10Z,13Z,16Z,19Z)); catalyst: CDP-diacylglycerol--glycerol-3-phosphate 3-phosphatidyltransferase, mitochondrial (PGS1); EC 2.7.8.5
7. PGP(20:4(5Z,8Z,11Z,14Z)/22:5(7Z,10Z,13Z,16Z,19Z)) + Water => PG(20:4(5Z,8Z,11Z,14Z)/22:5(7Z,10Z,13Z,16Z,19Z)) + Phosphate; catalyst: Protein tyrosine phosphatase, mitochondrial 1 (PTPMT1)
8. PG(20:4(5Z,8Z,11Z,14Z)/22:5(7Z,10Z,13Z,16Z,19Z)) + CDP-DG(22:5(4Z,7Z,10Z,13Z,16Z)/22:5(7Z,10Z,13Z,16Z,19Z)) => Cytidine monophosphate + CL(20:4(5Z,8Z,11Z,14Z)/22:5(7Z,10Z,13Z,16Z,19Z)/22:5(4Z,7Z,10Z,13Z,16Z)/22:5(7Z,10Z,13Z,16Z,19Z)); catalyst: CRLS1 protein (CRLS1)

Linked pathways
Glycolysis via Dihydroxyacetone phosphate

Proteins
Glycerol-3-phosphate dehydrogenase [NAD(+)], cytoplasmic (GPD1, Q5EA88); Phosphatidate cytidylyltransferase 2 (CDS2, A0JNC1); Dihydroxyacetone phosphate acyltransferase (GNPAT, A4IF87); CDP-diacylglycerol--glycerol-3-phosphate 3-phosphatidyltransferase, mitochondrial (PGS1, Q2KJ28); CRLS1 protein (CRLS1, A5PJS7); Protein tyrosine phosphatase, mitochondrial 1 (PTPMT1, Q2NKZ7); 1-acyl-sn-glycerol-3-phosphate acyltransferase delta (AGPAT4, Q5E9R2)

Metabolites
Arachidonyl-CoA; CDP-DG(20:4(5Z,8Z,11Z,14Z)/22:5(7Z,10Z,13Z,16Z,19Z)); CDP-DG(22:5(4Z,7Z,10Z,13Z,16Z)/22:5(7Z,10Z,13Z,16Z,19Z)); CL(20:4(5Z,8Z,11Z,14Z)/22:5(7Z,10Z,13Z,16Z,19Z)/22:5(4Z,7Z,10Z,13Z,16Z)/22:5(7Z,10Z,13Z,16Z,19Z)); Clupanodonoyl-CoA; Coenzyme A; Cytidine monophosphate; Cytidine triphosphate; Dihydroxyacetone phosphate; Glycerol 3-phosphate; Hydrogen Ion; LPA(20:4(5Z,8Z,11Z,14Z)/0:0); NAD; NADH; PA(20:4(5Z,8Z,11Z,14Z)/22:5(7Z,10Z,13Z,16Z,19Z)); PG(20:4(5Z,8Z,11Z,14Z)/22:5(7Z,10Z,13Z,16Z,19Z)); PGP(20:4(5Z,8Z,11Z,14Z)/22:5(7Z,10Z,13Z,16Z,19Z)); Phosphate; Pyrophosphate; Water